Alanine and aspartate metabolism in Acinetobacter baumannii Naval 2
Subsystem of AGORA2 Acinetobacter baumannii Naval 2, a genome-scale metabolic model of Acinetobacter baumannii Naval 2, version 2.01. It holds 10 reactions and 18 genes.

1. Alanine Racemase, EC 5.1.1.1
   L-alanine ⇌ D-alanine  (cytosol)
   Genes: 903922.3.2249.peg or 903922.3.3163.peg

2. D-alanine--D-alanine ligase (EC 6.3.2.4)
   2 D-alanine + ATP → ADP + D-Alanyl-D-alanine + proton + hydrogenphosphate  (cytosol)

3. D-Amino acid dehydrogenase, EC 1.4.99.1
   D-alanine + Flavin adenine dinucleotide oxidized + Water → Flavin adenine dinucleotide reduced + Ammonium + Pyruvate  (cytosol)
   Genes: ACINNAV2_RS24420 or ACINNAV2_RS20695

4. ala-L[c]:3-oxopropanoate aminotransferase, EC 2.6.1.18
   2-methyl-3-oxopropanoate + L-alanine ⇌ (S)-3-aminoisobutyric acid + Pyruvate  (cytosol)
   Genes: ACINNAV2_RS23670

5. Argininosuccinate Lyase, EC 4.3.2.1
   N(omega)-(L-Arginino)succinate ⇌ L-arginine + Fumarate  (cytosol)
   Genes: 903922.3.3532_26.peg or 903922.3.849_25.peg

6. Argininosuccinate Synthase, EC 6.3.4.5
   L-aspartate + ATP + L-citrulline → AMP + N(omega)-(L-Arginino)succinate + proton + Diphosphate  (cytosol)
   Genes: 903922.3.34_23.peg

7. Asparagine Synthase (Glutamine-Hydrolysing), EC 6.3.5.4
   L-aspartate + ATP + L-glutamine + Water → AMP + L-asparagine + L-glutamate + proton + Diphosphate  (cytosol)

8. L-Asparagine Amidohydrolase / Cyanoamino Acid Metabolism / Nitrogen Metabolism Ec:3.5.1.1 Ec:3.5.1.38
   L-asparagine + Water → L-aspartate + Ammonium  (cytosol)
   Genes: 903922.3.1705_16.peg or 903922.3.627_15.peg

9. L-aspartase, EC 4.3.1.1
   L-aspartate → Fumarate + Ammonium  (cytosol)
   Genes: ACINNAV2_RS22035

10. Aspartate Transaminase, EC 2.6.1.1
   2-Oxoglutarate + L-aspartate ⇌ L-glutamate + Oxaloacetate  (cytosol)
   Genes: 903922.3.1095.peg or 903922.3.1110.peg or 903922.3.1299.peg or 903922.3.1365.peg or 903922.3.3491.peg or 903922.3.3717.peg or 903922.3.3943.peg

Genes: 903922.3.2249.peg, 903922.3.3163.peg, 903922.3.3532_26.peg, 903922.3.849_25.peg, 903922.3.34_23.peg, ACINNAV2_RS22035, 903922.3.1095.peg, 903922.3.1110.peg, 903922.3.1299.peg, 903922.3.1365.peg, 903922.3.3491.peg, 903922.3.3717.peg, 903922.3.3943.peg, ACINNAV2_RS24420, ACINNAV2_RS20695, ACINNAV2_RS23670, 903922.3.1705_16.peg, 903922.3.627_15.peg